Nitrogen metabolism in Lactobacillus acidophilus (strain 30SC)
Subsystem of Path2Models BMID000000140776, a genome-scale metabolic model of Lactobacillus acidophilus (strain 30SC). It holds 5 reactions and 4 genes.
The model assigns no subsystems; reactions are grouped by the KEGG pathway of their KEGG reaction, so a group may be only a fragment of its pathway. Arrows are two-way because the pipeline did not curate directions.

reaction | equation | compartment | EC | gene rule | PMID
MNXR32767_i: L-Glutamate:ammonia ligase (ADP-forming) | H(+) + L-glutamine zwitterion + ADP + phosphate <-> NH4(+) + ATP + L-glutamate | intracellular | 6.3.1.2 | LAC30SC_08150 or MetaCyc_GHOY_1602_MONOMER | -
MNXR31608_i: L-glutamate:NAD+ oxidoreductase (transaminating) | H(+) + NADH(2-) + 2-oxoglutarate + L-glutamine zwitterion <-> NAD(+) + 2 L-glutamate | intracellular | 1.4.1.14 | LAC30SC_00725 | -
MNXR31609_i: L-Glutamate:NADP+ oxidoreductase (transaminating) | H(+) + 2-oxoglutarate + L-glutamine zwitterion + NADPH <-> NADP(+) + 2 L-glutamate | intracellular | 1.4.1.13 | LAC30SC_00725 | -
MNXR6370_i: Carbon-dioxide:ammonia ligase (ADP-forming,carbamate-phosphorylating) | 3 H(+) + carbamoyl phosphate(2-) + 2 ADP + phosphate <-> CO(2) + NH4(+) + H2O + 2 ATP | intracellular | 6.3.4.16 | LAC30SC_06895 | -
MNXR5992_i: ATP:carbamate phosphotransferase | ATP + carbamate <-> carbamoyl phosphate(2-) + ADP | intracellular | 2.7.2.2, 6.3.4.16 | LAC30SC_06895 | -

Genes: LAC30SC_08150, MetaCyc_GHOY_1602_MONOMER, LAC30SC_06895, LAC30SC_00725